AGORA2 Klebsiella pneumoniae KP 11: Glycolysis/gluconeogenesis
Organism: Klebsiella pneumoniae KP 11
37 reactions and 93 genes.
Reactions are grouped by the subsystem they have in other AGORA2 strains.

- H2O + Salicin 6-phosphate => 2-(Hydroxymethyl)phenol + D-Glucose 6-phosphate in the cytoplasm. 6-phospho-beta-glucosidase (EC 3.2.1.86), encoded by HK52_RS17705 or HK52_RS08015 or WP_020804555.1 or HK52_RS20555 or HK52_RS16575 or WP_004174676.1 or HK52_RS25745 or WP_020803570.1 or WP_020803911.1 or WP_002916322.1 or HK52_RS20095 or HK52_RS14900 or WP_004174870.1 or WP_020805107.1.
- D-Glucose 6-phosphate <=> beta-D-glucose 6-phosphate in the cytoplasm. alpha-D-Glucose 6-phosphate ketol-isomerase (EC 5.3.1.9), encoded by WP_002884631.1 or HK52_RS22960.
- beta-D-glucose 6-phosphate <=> D-Fructose 6-phosphate in the cytoplasm. beta-D-Glucose 6-phosphate ketol-isomerase (EC 5.3.1.9), encoded by WP_002884631.1 or HK52_RS22960.
- ATP + D-Fructose 6-phosphate => ADP + D-Fructose 1,6-bisphosphate + H+ in the cytoplasm. Phosphofructokinase (EC 2.7.1.11), encoded by 1284834.3.2937_23.peg or 1284834.3.3313_22.peg or 1284834.3.3344_22.peg.
- D-Fructose 1,6-bisphosphate <=> Dihydroxyacetone phosphate + Glyceraldehyde 3-phosphate in the cytoplasm. Fructose-Bisphosphate Aldolase (EC 4.1.2.13), encoded by 1284834.3.2466_4.peg or 1284834.3.3774_5.peg or 1284834.3.4063_5.peg.
- Dihydroxyacetone phosphate <=> Glyceraldehyde 3-phosphate in the cytoplasm. Triose-Phosphate Isomerase (EC 5.3.1.1), encoded by 1284834.3.1044_45.peg or 1284834.3.5002_45.peg.
- Glyceraldehyde 3-phosphate + NAD+ + phosphate <=> 3-Phospho-D-glyceroyl phosphate + H+ + NADH in the cytoplasm. Glyceraldehyde-3-Phosphate Dehydrogenase (EC 1.2.1.12, 1.2.1.59), encoded by 1284834.3.4780_11.peg.
- 3-Phospho-D-glyceroyl phosphate + H2O => 3-Phospho-D-glycerate + H+ + phosphate in the cytoplasm. Acylphosphatase (EC 3.6.1.7), encoded by HK52_RS09605.
- 3-Phospho-D-glycerate + ATP <=> 3-Phospho-D-glyceroyl phosphate + ADP in the cytoplasm. Phosphoglycerate Kinase (EC 2.7.2.3), encoded by 1284834.3.3775_30.peg.
- Glyceraldehyde 3-phosphate + NADP+ + phosphate <=> 3-Phospho-D-glyceroyl phosphate + H+ + NADPH in the cytoplasm. D-Glyceraldehyde-3-phosphate:NADP+ oxidoreductase(phosphorylating) (EC 1.2.1.13, 1.2.1.59), encoded by 1284834.3.5492_12.peg.
- D-Glycerate 2-phosphate <=> 3-Phospho-D-glycerate in the cytoplasm. Phosphoglycerate Mutase (EC 5.4.2.1, 5.4.2.11, 5.4.2.12), encoded by 1284834.3.1751_33.peg or 1284834.3.4663_34.peg or 1284834.3.512_33.peg or 1284834.3.5330_33.peg.
- D-Fructose 1,6-bisphosphate + H2O => D-Fructose 6-phosphate + phosphate in the cytoplasm. Fructose-Bisphosphatase (EC 3.1.3.11), encoded by 1284834.3.1040_10.peg or 1284834.3.1337_8.peg.
- D-Glucose 6-phosphate <=> D-Fructose 6-phosphate in the cytoplasm. Glucose-6-Phosphate Isomerase (EC 5.3.1.9), encoded by 1284834.3.870_27.peg.
- D-Glucose 1-phosphate <=> D-Glucose 6-phosphate in the cytoplasm. Phosphoglucomutase (EC 5.4.2.2, 5.4.2.5, 5.4.2.8), encoded by HK52_RS24305.
- H2O + Salicin 6-phosphate => 2-(Hydroxymethyl)phenol + beta-D-glucose 6-phosphate in the cytoplasm. Salicin 6 phosphate glucohydrolase (EC 3.2.1.86), encoded by HK52_RS02065 or HK52_RS17705 or HK52_RS08015 or WP_020804555.1 or HK52_RS20555 or HK52_RS16575 or HK52_RS25745 or WP_004174676.1 or WP_020803911.1 or WP_020803570.1 or HK52_RS20095 or WP_002916322.1 or HK52_RS14900 or WP_004174870.1 or WP_020805107.1 or HK52_RS14900 or HK52_RS20095 or WP_002916322.1 or WP_020803570.1 or WP_020803911.1 or WP_020805107.1 or WP_004174870.1 or HK52_RS08015 or WP_020804555.1 or HK52_RS20555 or HK52_RS17705 or HK52_RS25745 or WP_004174676.1 or HK52_RS16575.
- Arbutin 6-phosphate + H2O => D-Glucose 6-phosphate + Hydroquinone in the cytoplasm. Arbutin 6-phosphate glucohydrolase (EC 3.2.1.86), encoded by HK52_RS16575 or WP_004174676.1 or HK52_RS25745 or HK52_RS17705 or HK52_RS20555 or WP_020804555.1 or HK52_RS08015 or WP_020805107.1 or WP_004174870.1 or HK52_RS20095 or WP_002916322.1 or WP_020803911.1 or WP_020803570.1 or HK52_RS14900.
- Arbutin 6-phosphate + H2O => beta-D-glucose 6-phosphate + Hydroquinone in the cytoplasm. Arbutin 6-phosphate glucohydrolase (EC 3.2.1.86), encoded by HK52_RS02065 or HK52_RS17705 or HK52_RS08015 or WP_020804555.1 or HK52_RS20555 or HK52_RS16575 or WP_004174676.1 or HK52_RS25745 or WP_020803911.1 or WP_020803570.1 or HK52_RS20095 or WP_002916322.1 or HK52_RS14900 or WP_004174870.1 or WP_020805107.1 or HK52_RS14900 or WP_020803911.1 or WP_020803570.1 or HK52_RS20095 or WP_002916322.1 or WP_004174870.1 or WP_020805107.1 or WP_020804555.1 or HK52_RS20555 or HK52_RS08015 or HK52_RS17705 or HK52_RS25745 or WP_004174676.1 or HK52_RS16575.
- Ethanol + NAD+ <=> Acetaldehyde + H+ + NADH in the cytoplasm. alcohol dehydrogenase (ethanol) (EC 1.1.1.1, 1.1.1.71), encoded by HK52_RS12870 or HK52_RS22000 or HK52_RS17160 or HK52_RS06650 or WP_020804163.1 or WP_032410837.1 or HK52_RS09150 or WP_004179774.1 or HK52_RS26970 or WP_020804114.1 or WP_020804016.1 or HK52_RS03450 or WP_004151585.1 or WP_004177639.1 or WP_020804114.1 or WP_020804016.1 or WP_004179774.1 or HK52_RS26970 or WP_004177639.1 or WP_004151585.1 or HK52_RS03450 or HK52_RS17160 or HK52_RS12870 or HK52_RS22000 or WP_032410837.1 or HK52_RS09150 or HK52_RS06650 or WP_020804163.1.
- Acetaldehyde + H2O + NAD+ => Acetate + 2 H+ + NADH in the cytoplasm. Aldehyde Dehydrogenase (Acetaldehyde, NAD) (EC 1.2.1.3, 1.2.1.5), encoded by HK52_RS06225 or WP_004224547.1 or WP_002901243.1 or WP_016946081.1 or WP_004174747.1 or HK52_RS21750 or WP_004151779.1 or WP_029497404.1 or HK52_RS22685 or WP_004174893.1.
- Acetate + ATP + CoA => Acetyl-CoA + AMP + Diphosphate in the cytoplasm. Acetyl Coenzyme A Synthetase (EC 6.2.1.1), encoded by HK52_RS26185 or WP_020803537.1.
- S-Acetyldihydrolipoamide + CoA <=> Acetyl-CoA + dihydrolipoamide in the cytoplasm. pyruvate dehydrogenase (dihydrolipoamide) reversible (EC 2.3.1.12), encoded by HK52_RS01650 or HK52_RS11160.
- dihydrolipoamide + NAD+ => H+ + lipoamide + NADH in the cytoplasm. pyruvate dehydrogenase (dihydrolipoamide dehydrogenase) (EC 1.8.1.4), encoded by HK52_RS11165.
- Acetaldehyde + Thiamine diphosphate <=> Hydroxy ethyl Thiamin diphosphate in the cytoplasm. Thiamin diphosphate carboxylase, encoded by HK52_RS07735 or HK52_RS07735.
- D-Glyceraldehyde + H2O + NAD+ => D-glycerate + 2 H+ + NADH in the cytoplasm. aldehyde dehydrogenase D glyceraldehyde NAD, encoded by WP_004224547.1 or HK52_RS06225 or WP_002901243.1 or WP_016946081.1 or WP_004174747.1 or HK52_RS21750 or WP_004151779.1 or HK52_RS22685 or WP_029497404.1 or WP_004174893.1.
- 6-Phospho-beta-D-glucosyl-(1,4)-D-glucose + H2O => D-Glucose 6-phosphate + D-glucose in the cytoplasm. 6-phospho-beta-glucosidase (EC 3.2.1.86), encoded by WP_004174870.1 or WP_020805107.1 or HK52_RS14900 or WP_020803570.1 or WP_020803911.1 or HK52_RS20095 or WP_002916322.1 or HK52_RS25745 or WP_004174676.1 or HK52_RS16575 or WP_020804555.1 or HK52_RS08015 or HK52_RS20555 or HK52_RS17705 or HK52_RS25745 or WP_004174676.1 or HK52_RS16575 or HK52_RS20555 or WP_020804555.1 or HK52_RS08015 or HK52_RS17705 or WP_020805107.1 or WP_004174870.1 or HK52_RS14900 or HK52_RS20095 or WP_002916322.1 or WP_020803570.1 or WP_020803911.1.
- beta D-glucose <=> D-glucose in the cytoplasm. aldose 1-epimerase (glucose), reversible (EC 5.1.3.3), encoded by HK52_RS18655 or HK52_RS18640.
- ATP + D-glucose => ADP + D-Glucose 6-phosphate + H+ in the cytoplasm. Hexokinase (D-Glucose:ATP) (EC 2.7.1.1, 2.7.1.2), encoded by HK52_RS07745 or HK52_RS10800 or WP_002913377.1.
- D-Glycerate 2-phosphate <=> H2O + Phosphoenolpyruvate in the cytoplasm. Enolase (EC 4.2.1.11), encoded by 1284834.3.5048_3.peg.
- ADP + H+ + Phosphoenolpyruvate => ATP + Pyruvate in the cytoplasm. Pyruvate Kinase (EC 2.7.1.40), encoded by 1284834.3.363_36.peg or 1284834.3.843_36.peg.
- L-lactate + NAD+ <=> H+ + NADH + Pyruvate in the cytoplasm. L-Lactate Dehydrogenase (EC 1.1.1.27), encoded by WP_002904491.1 or HK52_RS00490 or HK52_RS04385 or HK52_RS03430 or WP_002904491.1 or HK52_RS03430 or HK52_RS04385 or HK52_RS00490.
- ATP + H2O + Pyruvate => AMP + 2 H+ + Phosphoenolpyruvate + phosphate in the cytoplasm. phosphoenolpyruvate synthase (EC 2.7.9.2), encoded by WP_002909055.1 or HK52_RS00575.
- ATP + D-Fructose 1-phosphate => ADP + D-Fructose 1,6-bisphosphate + H+ in the cytoplasm. fructose-1-phosphate kinase (EC 2.7.1.56), encoded by ((WP_002917970.1 or HK52_RS14790 or WP_002912941.1) and unknown gene) or WP_002895144.1 or HK52_RS18650.
- D-Glucose 1-phosphate + H2O => D-glucose + phosphate in the cytoplasm. Glucose-1-phosphatase, irreversible, encoded by HK52_RS09715.
- ATP + D-Glucose 1-phosphate + H+ => ADP alpha-D-glucoside(2-) + Diphosphate in the cytoplasm. glucose-1-phosphate adenylyltransferase (EC 2.7.7.27), encoded by (WP_002920566.1 or HK52_RS05845) and unknown gene.
- ATP + beta D-glucose => ADP + beta-D-glucose 6-phosphate + H+ in the cytoplasm. ATPD-glucose 6-phosphotransferase (EC 2.7.1.1), encoded by HK52_RS07745 or HK52_RS10800 or WP_002913377.1.
- 3-Phospho-D-erythronate <=> H2O + Phosphoenol-4-deoxy-3-tetrulosonate in the cytoplasm. 3-Phospho-D-erythronate hydro-lyase, encoded by WP_004175019.1 or HK52_RS13225.
- ATP + D-Tagatose 6-phosphate => ADP + H+ + D-Tagatose 1,6-biphosphate in the cytoplasm. Phosphofructokinase (EC 2.7.1.11), encoded by ((WP_002912941.1 or HK52_RS14790 or WP_002917970.1) and unknown gene) or HK52_RS10920 or HK52_RS10770 or WP_002895144.1 or HK52_RS18650.

Genes: HK52_RS17705, HK52_RS08015, WP_020804555.1, HK52_RS20555, HK52_RS16575, WP_004174676.1, HK52_RS25745, WP_020803570.1, WP_020803911.1, WP_002916322.1, HK52_RS20095, HK52_RS14900, WP_004174870.1, WP_020805107.1, HK52_RS02065, HK52_RS26185, WP_020803537.1, HK52_RS09605, HK52_RS12870, HK52_RS22000, HK52_RS17160, HK52_RS06650, WP_020804163.1, WP_032410837.1, HK52_RS09150, WP_004179774.1, HK52_RS26970, WP_020804114.1, WP_020804016.1, HK52_RS03450, WP_004151585.1, WP_004177639.1, HK52_RS06225, WP_004224547.1, WP_002901243.1, WP_016946081.1, WP_004174747.1, HK52_RS21750, WP_004151779.1, WP_029497404.1, HK52_RS22685, WP_004174893.1, 1284834.3.5048_3.peg, 1284834.3.2466_4.peg, 1284834.3.3774_5.peg, 1284834.3.4063_5.peg, 1284834.3.1040_10.peg, 1284834.3.1337_8.peg, WP_002917970.1, HK52_RS14790, WP_002912941.1, WP_002895144.1, HK52_RS18650, HK52_RS09715, WP_002884631.1, HK52_RS22960, HK52_RS18655, HK52_RS18640, 1284834.3.4780_11.peg, 1284834.3.5492_12.peg, WP_002920566.1, HK52_RS05845, HK52_RS07745, HK52_RS10800, WP_002913377.1, WP_002904491.1, HK52_RS00490, HK52_RS04385, HK52_RS03430, HK52_RS01650, HK52_RS11160, HK52_RS11165, WP_004175019.1, HK52_RS13225, 1284834.3.2937_23.peg, 1284834.3.3313_22.peg, 1284834.3.3344_22.peg, HK52_RS10920, HK52_RS10770, 1284834.3.870_27.peg, 1284834.3.3775_30.peg, 1284834.3.1751_33.peg, 1284834.3.4663_34.peg, 1284834.3.512_33.peg, 1284834.3.5330_33.peg, HK52_RS24305, WP_002909055.1, HK52_RS00575, 1284834.3.363_36.peg, 1284834.3.843_36.peg, HK52_RS07735, 1284834.3.1044_45.peg, 1284834.3.5002_45.peg